Pathway: Nitrogen metabolism - Helicobacter pylori P12
KEGG pathway hpp00910
Organism: Helicobacter pylori P12 (Prokaryotes > Bacteria > Campylobacterota > Helicobacter)
Projected from a reference pathway through KEGG orthologs, so not all of it need apply to this organism.
Class: Metabolism > Energy metabolism

[Reactions]
- Ammonia => L-Glutamine. ATP + L-Glutamate + Ammonia <=> ADP + Orthophosphate + L-Glutamine (R00253, EC 6.3.1.2). Catalysed by glutamine synthetase: glnA (HPP12_0518).
- L-Glutamate <=> Ammonia. L-Glutamate + NADP+ + H2O <=> 2-Oxoglutarate + Ammonia + NADPH + H+ (R00248, EC 1.4.1.4). Catalysed by glutamate dehydrogenase (NADP+): gdhA (HPP12_1041).
- CO2 => HCO3-. HCO3- + H+ <=> CO2 + H2O (R10092, EC 4.2.1.1). Catalysed by carbonic anhydrase: HPP12_0004; carbonic anhydrase: HPP12_1152.
- 2-Nitropropane => Nitrite. Ethylnitronate + Oxygen + Reduced FMN <=> Acetaldehyde + Nitrite + FMN + H2O (R00025, EC 1.13.12.16). Catalysed by nitronate monooxygenase: HPP12_0782.
- Formamide => Ammonia + Formate. Formamide + H2O <=> Formate + Ammonia (R00524, EC 3.5.1.49). Catalysed by formamidase: HPP12_1204.
